D-Alanine metabolism in Helicobacter pylori (strain 908)
Subsystem of Path2Models BMID000000142640, a genome-scale metabolic model of Helicobacter pylori (strain 908). It holds 2 reactions and 2 genes.
The model assigns no subsystems; reactions are grouped by the KEGG pathway of their KEGG reaction, so a group may be only a fragment of its pathway. Arrows are two-way because the pipeline did not curate directions.

reaction | equation | compartment | EC | gene rule | PMID
D-alanine:D-alanine ligase (ADP-forming) | H(+) + D-alanyl-D-alanine + ADP + phosphate <=> 2 D-alanine zwitterion + ATP | intracellular | 6.3.2.4 | hp908_0750 | -
alanine racemase | D-alanine zwitterion <=> L-alanine zwitterion | intracellular | 5.1.1.1 | hp908_0956 | -

Genes: hp908_0750, hp908_0956